Burkholderia_SEED_model (YongNie-PKU/GSMM-models), a genome-scale metabolic model of an organism or community that the file does not name: subsystems with one or two reactions
The model file names no subsystems; reactions are grouped by the subsystem or pathway that their identifiers have in BiGG, VMH, KEGG or MetaCyc, so a group may be only a fragment of its pathway.

Biosynthesis of siderophore group nonribosomal peptides
1. Isochorismate pyruvate-hydrolase (rxn02177_c0), EC 3.3.2.1
   H2O + Isochorismate -> Pyruvate + 2,3-Dihydroxy-2,3-dihydrobenzoate  (cytosol_0)
   Genes: ABE36183.1 or ABE34591.1 or ABE34593.1

thiocyanate degradation II
1. thiocyanate aminohydrolase (rxn04031_c0), EC 3.5.5.8
   H2O + 2 H+ + Thiocyanate <-> NH3 + Carbonyl sulfide  (cytosol_0)
   Genes: ABE31029.1

Caprolactam degradation
1. cyclohexane 1 2 dione acylhydrolase decyclizing (rxn03456_c0), EC 3.7.1.11
   H+ + 6-Oxohexanoate <-> H2O + Cyclohexan-1,2-dione  (cytosol_0)
   Genes: ABE36868.1 or ABE29098.1 or ABE33463.1 or ABE30240.1
2. Cyclohexylamine:oxygen oxidoreductase (deaminating) (rxn01600_c0), EC 1.4.3.12
   H2O + O2 + Cyclohexanamine <-> NH3 + H2O2 + Cyclohexanone  (cytosol_0)
   Genes: ABE32119.1

superpathway of purines degradation in plants
1. Guanosine aminohydrolase (rxn01547_c0), EC 3.5.4.15
   H2O + H+ + Guanosine <-> NH3 + Xanthosine  (cytosol_0)
   Genes: ABE32528.1

glycerol-3-phosphate to cytochrome bo oxidase electron transfer
1. sn glycerol 3 phosphate ubiquinone 8 oxidoreductase (rxn08556_c0), EC 1.1.5.3, 1.1.99.5
   Glycerol-3-phosphate + Ubiquinone-8 -> Glycerone-phosphate + Ubiquinol-8  (cytosol_0)
   Genes: ABE32295.1
2. anaerobic glycerol 3 phosphate dehydrogenase (rxn08558_c0), EC 1.1.5.3, 1.1.99.5
   Glycerol-3-phosphate + 2-Demethylmenaquinone 8 -> Glycerone-phosphate + 2-Demethylmenaquinol 8  (cytosol_0)
   Genes: ABE32295.1

(aminomethyl)phosphonate degradation
1. diphosphate phosphohydrolase (rxn00001_c0), EC 3.6.1.1
   H2O + PPi -> 2 Phosphate + H+  (cytosol_0)
   Genes: ABE29585.1

L-idonate degradation
1. D-Gluconate:NAD+ 5-oxidoreductase (rxn01276_c0), EC 1.1.1.69
   NAD + GLCN <-> NADH + H+ + 5-Dehydrogluconate  (cytosol_0)
   Genes: ABE36230.1
2. D-Gluconate:NADP+ 5-oxidoreductase (rxn01278_c0), EC 1.1.1.69
   NADP + GLCN <-> NADPH + H+ + 5-Dehydrogluconate  (cytosol_0)
   Genes: ABE36230.1

kievitone detoxification
1. Kievitone-hydrate hydro-lyase (rxn02586_c0), EC 4.2.1.95
   Kievitone hydrate <-> H2O + Kievitone  (cytosol_0)
   Genes: ABE33092.1

anaerobic aromatic compound degradation (Thauera aromatica)
1. rxn03872 (rxn03872_c0), EC 3.1.2.-, 3.7.1.21
   H2O + 6-Oxo-2-hydroxycyclohexane-1-carboxyl-CoA <-> H+ + 3-Hydroxypimelyl-CoA  (cytosol_0)
   Genes: ABE32220.1

echinatin biosynthesis
1. liquiritigenin,NADPH:oxygen oxidoreductase (licodione-forming) (rxn04977_c0), EC 1.14.13.87
   NADPH + O2 + H+ + Liquiritigenin <-> H2O + NADP + Licodione  (cytosol_0)
   Genes: ABE35548.1

spermine and spermidine degradation I
1. Spermidine acetyltransferase (rxn09264_c0), EC 2.3.1.57
   Acetyl-CoA + Spermidine -> CoA + H+ + N1-Acetylspermidine  (cytosol_0)
   Genes: ABE32954.1

pyruvate fermentation to opines
1. N D 1 carboxyethyl beta alanine NAD plus oxidoreductase beta alanine forming (rxn00655_c0), EC 1.5.1.26
   H2O + NAD + beta-Alanopine <-> NADH + Pyruvate + H+ + beta-Alanine  (cytosol_0)
   Genes: ABE37160.1 or ABE34047.1 or ABE31927.1

Carbon fixation pathways in prokaryotes
1. 3S citryl CoA oxaloacetate lyase acetyl CoA forming (rxn00259_c0), EC 4.1.3.34
   (3S)-Citryl-CoA <-> Acetyl-CoA + Oxaloacetate + H+  (cytosol_0)
   Genes: ABE29040.1
2. Succinate:(acceptor) oxidoreductase (rxn00288_c0), EC 1.3.99.1
   Fumarate + FADH2 -> FAD + Succinate + H+  (cytosol_0)
   Genes: ABE33100.1 or ABE33101.1 or (ABE33103.1 and unknown gene and ABE33102.1) or ABE34951.1

Flavonoid biosynthesis
1. malonyl-CoA:4-coumaroyl-CoA malonyltransferase (cyclizing, reducing) (rxn07219_c0), EC 1.3.1.-, 2.3.1.170, 2.3.1.74
   NADPH + 4 H+ + 3 Malonyl-CoA + 4-Coumaroyl-CoA <-> H2O + NADP + 4 CoA + 3 CO2 + Isoliquiritigenin  (cytosol_0)
   Genes: ABE33819.1 or ABE32464.1

poly(ribitol phosphate) wall teichoic acid biosynthesis I (B. subtilis)
1. UDP N acetyl D mannosamine N acetyl beta D glucosaminyldiphosphoundecaprenol beta 1 4 N acetylmannosaminyltransferase (rxn03852_c0), EC 2.4.1.187
   UDP-N-acetyl-D-mannosamine + Undecaprenyl diphospho N-acetyl-glucosamine <-> UDP + N-Acetyl-beta-D-mannosaminyl-1,4-N-acetyl-D- glucosaminyldiphosphoundecaprenol  (cytosol_0)
   Genes: ABE33738.1 or ABE35447.1

Monoterpenoid biosynthesis
1. limonene NADPH oxygen oxidoreductase 6 hydroxylating (rxn04135_c0), EC 1.14.13.80, 1.14.14.53
   NADPH + O2 + H+ + (+)-Limonene <-> H2O + NADP + (+)-trans-Carveol  (cytosol_0)
   Genes: ABE34711.1
2. geranyl-diphosphate diphosphate-lyase [(3R)-linalool-forming] (rxn07448_c0), EC 4.2.3.26
   H2O + Geranyldiphosphate <-> PPi + H+ + Linalool  (cytosol_0)
   Genes: ABE29726.1

fructan biosynthesis
1. sucrose sucrose 1 beta D fructosyltransferase (rxn00012_c0), EC 2.4.1.99
   2 Sucrose <-> D-Glucose + 1F-beta-D-Fructosylsucrose  (cytosol_0)
   Genes: ABE31895.1

Steroid hormone biosynthesis
1. 3beta-Hydroxyandrost-5-en-17-one 3-sulfate sulfohydrolase (rxn02444_c0), EC 3.1.6.2
   H2O + Dehydroepiandrosterone sulfate <-> Sulfate + H+ + DHA  (cytosol_0)
   Genes: ABE34391.1

glycerol degradation I
1. glycerol transport in/out via diffusion reversible (rxn05581_c0)
   Glycerol [cytosol_0] <-> Glycerol [extracellular_0]
   Genes: ABE32297.1

Xylene degradation
1. 4-hydroxy-2-oxopentanoate aldolase(p-xylene) (rxn03610_c0), EC 4.1.3.-, 4.1.3.39, 4.1.3.43
   Pyruvate + Propanal <-> 4-Hydroxy-2-oxohexanoate  (cytosol_0)
   Genes: ABE29442.1 or ABE37049.1 or ABE33663.1 or ABE31796.1

citrate lyase activation
1. ATP 3 dephospho CoA 5 triphosphoribosyltransferase (rxn09320_c0), EC 2.4.2.52, 2.7.8.25
   ATP + Dephospho-CoA <-> Adenine + 2'-(5''-triphosphoribosyl)-3'-dephospho-CoA  (cytosol_0)
   Genes: ABE29724.1

catechol degradation to beta-ketoadipate
1. 2,5-Dihydro-5-oxofuran-2-acetate lyase (decyclizing) (rxn02782_c0), EC 5.5.1.1
   Muconolactone <-> H+ + cis,cis-Muconate  (cytosol_0)
   Genes: ABE30860.1
2. 5 oxo 2 5 dihydrofuran 2 acetate delta3 delat2 isomerase (rxn02971_c0), EC 5.3.3.4
   Muconolactone <-> 3-oxoadipate-enol-lactone  (cytosol_0)
   Genes: ABE30858.1

Clavulanic acid biosynthesis
1. rxn03762 (rxn03762_c0), EC 2.5.1.66
   L-Arginine + Glyceraldehyde3-phosphate <-> Phosphate + H+ + L-N2-(2-Carboxyethyl)arginine  (cytosol_0)
   Genes: ABE32537.1

acetyl-CoA fermentation to butanoate II
1. (S)-3-Hydroxybutanoyl-CoA:NADP+ oxidoreductase (rxn03861_c0), EC 1.1.1.157, 1.1.1.36
   NADP + 3-Hydroxybutanoyl-CoA <-> NADPH + 2 H+ + Acetoacetyl-CoA  (cytosol_0)
   Genes: ABE36200.1 or ABE36246.1 or ABE35570.1 or ABE36494.1

Arachidonic acid metabolism
1. Glutathione: 15-HPETE oxidoreductase (rxn04841_c0), EC 1.11.1.9
   2 GSH + 15(S)-HPETE <-> H2O + Oxidized glutathione + 15(S)-HETE  (cytosol_0)
   Genes: ABE31290.1
2. Glutathione: 5-HPETE oxidoreductase (rxn04840_c0), EC 1.11.1.9
   2 GSH + 5(S)-HPETE <-> H2O + Oxidized glutathione + 5-HETE  (cytosol_0)
   Genes: ABE31290.1

succinoglycan biosynthesis
1. UDP galactose:undecaprenyl-phosphate galactose phosphotransferase (rxn01119_c0), EC 2.7.8.6
   UDP-galactose + Undecaprenylphosphate <-> UMP + alpha-D-Galactosyl-diphosphoundecaprenol  (cytosol_0)
   Genes: ABE30441.1 or ABE29278.1 or ABE34237.1

Indole alkaloid biosynthesis
1. S Adenosyl L methionine 16 methoxy 2 3 dihydro 3 hydroxytabersonine N methyltransferase (rxn02819_c0), EC 2.1.1.99
   S-Adenosyl-L-methionine + 16-Methoxy-2,3-dihydro-3-hydroxytabersonine <-> S-Adenosyl-homocysteine + H+ + Deacetoxyvindoline  (cytosol_0)
   Genes: ABE29041.1
2. 17-O-acetylnorajmaline O-acetylhydrolase (rxn04110_c0), EC 3.1.1.80
   H2O + 17-O-Acetylnorajmaline <-> Acetate + H+ + Norajmaline  (cytosol_0)
   Genes: ABE31185.1

D-Arginine and D-ornithine metabolism
1. ornithine racemase (rxn00472_c0), EC 5.1.1.10, 5.1.1.12, 5.1.1.9
   Ornithine <-> D-Ornithine  (cytosol_0)
   Genes: ABE31563.1 or ABE30695.1 or ABE36203.1
2. arginine racemase (rxn00406_c0), EC 5.1.1.9
   L-Arginine <-> D-Arginine  (cytosol_0)
   Genes: ABE31563.1 or ABE30695.1 or ABE36203.1

Selenocompound metabolism
1. ATP:selenide, water phosphotransferase (rxn02569_c0), EC 2.7.9.3
   H2O + ATP + Selenide <-> Phosphate + AMP + 2 H+ + Selenophosphate  (cytosol_0)
   Genes: ABE33438.1
2. selenophosphate L seryl tRNASec selenium transferase (rxn09244_c0), EC 2.9.1.1
   H+ + Selenophosphate + L-Seryl-tRNA(Sec) <-> Phosphate + L-Selenocysteinyl-tRNA(Sec)  (cytosol_0)
   Genes: ABE33789.1

superoxide radicals degradation
1. Superoxide:superoxide oxidoreductase (rxn00206_c0), EC 1.15.1.1
   2 H+ + 2 O2- -> O2 + H2O2  (cytosol_0)
   Genes: (ABE37065.1 or ABE32165.1) or ABE29506.1 or ABE37065.1

superpathway of chorismate metabolism
1. GTP 7,8-8,9-dihydrolase (rxn00299_c0), EC 3.5.4.16
   H2O + GTP -> Formate + H+ + 7,8-Dihydroneopterin 3'-triphosphate  (cytosol_0)
   Genes: ABE35312.1 or ABE33169.1
2. 1,4-dihydroxy-2-naphthoate octaprenyltransferase (rxn08333_c0), EC 2.5.1.74
   Farnesylfarnesylgeraniol + 1-4-Dihydroxy-2-naphthoate -> 2-Demethylmenaquinol 8 + CO2 + PPi  (cytosol_0)
   Genes: unknown gene

choline-O-sulfate degradation
1. Choline sulfate sulfohydrolase (rxn00756_c0), EC 3.1.6.6
   H2O + Choline sulfate -> Sulfate + H+ + Choline  (cytosol_0)
   Genes: ABE34391.1

Flavone and flavonol biosynthesis
1. S Adenosyl L methionine 5 7 4 trihydroxyflavone 4 O methyltransferase (rxn02548_c0), EC 2.1.1.75
   S-Adenosyl-L-methionine + Apigenin <-> S-Adenosyl-homocysteine + H+ + Acacetin  (cytosol_0)
   Genes: ABE32194.1

Dioxin degradation
1. salicylate NADH oxygen oxidoreductase 1 hydroxylating decarboxylating (rxn00589_c0), EC 1.14.13.1
   NADH + O2 + 2 H+ + SALC -> H2O + NAD + CO2 + Catechol  (cytosol_0)
   Genes: ABE36137.1 or ABE36226.1

lupulone and humulone biosynthesis
1. Isovaleryl-CoA:malonyl-CoA acyltransferase (rxn03637_c0), EC 2.3.1.156
   3 H+ + 3 Malonyl-CoA + Isovaleryl-CoA <-> 4 CoA + 3 CO2 + 3-Methyl-1-(2,4,6-trihydroxyphenyl)butan-1-one  (cytosol_0)
   Genes: ABE29388.1

rubber biosynthesis
1. Farnesyl diphosphate Isopentenyl diphosphate farnesyl cistransferase (rxn03843_c0), EC 2.5.1.-
   Isopentenyldiphosphate + Farnesyldiphosphate -> PPi + H+ + trans,trans,cis-Geranylgeranyl diphosphate  (cytosol_0)
   Genes: ABE31269.1

Lipid A-core biosynthesis (E. coli K-12)
1. heptosyltransferase I (LPS core synthesis) (rxn08710_c0), EC 2.4.-.-
   ADP-L-glycero-D-manno-heptose + kdo2-lipid a + 3 H+ -> heptosyl-kdo2-lipidA + ADP  (cytosol_0)
   Genes: unknown gene
2. heptosyltransferase II (LPS core synthesis) (rxn08711_c0), EC 2.-.-.-
   ADP-L-glycero-D-manno-heptose + heptosyl-kdo2-lipidA <-> ADP + heptosyl-heptosyl-kdo2-lipidA  (cytosol_0)
   Genes: ABE32250.1 or ABE29274.1 or ABE35388.1

sophoraflavanone G biosynthesis
1. dimethylallyl-diphosphate:leachianone-G 2''-dimethylallyltransferase (rxn14090_c0), EC 2.5.1.71
   DMAPP + Leachianone G <-> PPi + H+ + Sophoraflavanone G  (cytosol_0)
   Genes: ABE29064.1

formaldehyde oxidation II (glutathione-dependent)
1. S-(hydroxymethyl)glutathione:NADP+ oxidoreductase (rxn04938_c0), EC 1.1.1.284
   NADP + S-(Hydroxymethyl)glutathione <-> NADPH + H+ + S-Formylglutathione  (cytosol_0)
   Genes: ABE32221.1

heterolactic fermentation
1. rxn11040 (rxn11040_c0), EC 1.1.1.343, 1.1.1.44
   NAD + 6-Phospho-D-gluconate <-> NADH + CO2 + D-Ribulose5-phosphate  (cytosol_0)
   Genes: ABE34621.1 or ABE33776.1

superpathway of phospholipid biosynthesis II (plants)
1. CTP:N-methylethanolamine-phosphate cytidylyltransferase (rxn02421_c0), EC 2.7.7.57
   CTP + N-Methylethanolamine phosphate <-> PPi + CDP-N-methylethanolamine  (cytosol_0)
   Genes: ABE30658.1

ATP biosynthesis
1. F1 ATPase (rxn10042_c0), EC 3.6.3.14, 7.1.2.2
   ADP [cytosol_0] + Phosphate [cytosol_0] + 4 H+ [extracellular_0] <-> H2O [cytosol_0] + ATP [cytosol_0] + 3 H+ [cytosol_0]
   Genes: (ABE35975.1 or ABE31085.1 or ABE32886.1) and unknown gene and ABE32887.1 and ABE32890.1 and unknown genes and ABE32894.1 and (ABE32889.1 or ABE35970.1) and ABE32888.1

Isoflavonoid biosynthesis
1. 2'-hydroxy-2,3-dihydrodaidzein:NADP+ 2-oxidoreductase (rxn02784_c0), EC 1.3.1.51
   NADP + 2'-Hydroxydihydrodaidzein <-> NADPH + H+ + 2'-Hydroxydaidzein  (cytosol_0)
   Genes: ABE34708.1

adenosylcobalamin biosynthesis II (aerobic)
1. S-adenosyl-L-methionine:uroporphyrinogen-III C-methyltransferase (rxn05005_c0), EC 2.1.1.107
   S-Adenosyl-L-methionine + UroporphyrinogenIII <-> S-Adenosyl-homocysteine + H+ + Precorrin 1  (cytosol_0)
   Genes: ABE30754.1 or ABE34316.1 or ABE29329.1
2. S-adenosyl-L-methionine:precorrin-1 C-methyltransferase (rxn05006_c0), EC 2.1.1.107
   S-Adenosyl-L-methionine + Precorrin 1 <-> S-Adenosyl-homocysteine + Precorrin 2  (cytosol_0)
   Genes: ABE29329.1 or ABE34316.1 or ABE30754.1

L-carnitine degradation II
1. Carnitine:NAD+ 3-oxidoreductase (rxn01725_c0), EC 1.1.1.108
   NAD + Carnitine <-> NADH + H+ + 3-Dehydrocarnitine  (cytosol_0)
   Genes: ABE35128.1

superpathway of methylglyoxal degradation
1. D-lactate dehydrogenase (rxn08783_c0), EC 1.1.-.-, 1.1.2.4, 1.1.5.-
   D-Lactate + Ubiquinone-8 -> Pyruvate + Ubiquinol-8  (cytosol_0)
   Genes: ABE29103.1 or ABE33826.1

aerobic respiration I (cytochrome c)
1. dihydronicotinamide adenine dinucleotide coenzyme Q reductase (rxn08975_c0), EC 1.6.5.2, 1.6.5.3, 1.6.5.9
   NADH + H+ + Ubiquinone-8 -> NAD + Ubiquinol-8  (cytosol_0)
   Genes: ABE30019.1 or ABE33162.1 or ABE36186.1
2. fumarate reductase complex ie FRD involved in anaerobic respiration repressed in aerobic respiration (rxn09272_c0), EC 1.3.5.1, 1.3.99.1
   Succinate + Ubiquinone-8 <-> Fumarate + Ubiquinol-8  (cytosol_0)
   Genes: ABE33102.1 or unknown genes and ABE33101.1 and unknown gene and ABE34951.1 and ABE33100.1) or (ABE33102.1 and ABE33103.1)

acetoin degradation
1. acetyl CoA acetoin O acetyltransferase (rxn09953_c0), EC 2.3.1.190
   NAD + CoA + ACTN <-> NADH + Acetyl-CoA + H+ + Acetaldehyde  (cytosol_0)
   Genes: ABE35631.1 and ABE35632.1 and unknown gene and ABE35633.1

Penicillin and cephalosporin biosynthesis
1. Cephalosporin-C acetylhdrolase (rxn02196_c0), EC 3.1.1.41
   H2O + Cephalosporin C <-> Acetate + H+ + Deacetylcephalosporin C  (cytosol_0)
   Genes: ABE31819.1

ophiobolin F biosynthesis
1. geranylgeranyl diphosphate isopentenyl diphosphate transtransferase (rxn05287_c0), EC 2.5.1.81
   Isopentenyldiphosphate + Geranylgeranyl diphosphate -> PPi + H+ + pendp  (cytosol_0)
   Genes: ABE32427.1

Sulfur metabolism
1. adenosine 3 5 bisphosphate sulfite oxidized thioredoxin oxidoreductase 3 phosphoadenosine 5 phosphosulfate forming (rxn05239_c0), EC 1.8.4.8
   3-phosphoadenylylsulfate + trdrd -> Adenosine 3-5-bisphosphate + H+ + Sulfite + trdox  (cytosol_0)
   Genes: ABE29326.1 and unknown gene
2. hydrogen-sulfide:NADP+ oxidoreductase (rxn00623_c0), EC 1.8.1.2, 1.8.2.2
   3 H2O + 3 NADP + H2S <-> 3 NADPH + 3 H+ + Sulfite  (cytosol_0)
   Genes: (ABE29324.1 or ABE35032.1) and unknown gene

C5-Branched dibasic acid metabolism
1. propanoyl CoA glyoxylate C propanoyltransferase thioester hydrolysing 2 carboxyethyl forming (rxn00680_c0), EC 2.3.3.11
   CoA + H+ + 2-Hydroxyglutarate <-> H2O + Glyoxalate + Propionyl-CoA  (cytosol_0)
   Genes: ABE35262.1
2. 3S citramalyl CoA hydro lyase itaconyl CoA forming (rxn01805_c0), EC 4.2.1.56
   L-Citramalyl-CoA <-> H2O + Itaconyl-CoA  (cytosol_0)
   Genes: ABE32278.1 or ABE34072.1

Glycosphingolipid biosynthesis - ganglio series
1. CMP N acetylneuraminate alpha N acetylneuraminyl 2 3 beta D galactoside alpha 2 8 N acetylneuraminyltransferase (rxn06735_c0), EC 2.4.99.8
   CMP-N-acetylneuraminate + GM3 <-> CMP + H+ + GD3  (cytosol_0)
   Genes: ABE33167.1

pyruvate fermentation to hexanol (engineered)
1. trans 2 hexenoyl CoA reductase NAD plus (rxn10010_c0), EC 1.3.1.44
   NADH + H+ + (2E)-Hexenoyl-CoA -> NAD + Hexanoyl-CoA  (cytosol_0)
   Genes: ABE28743.1 or ABE34426.1 or ABE36330.1 or ABE36028.1 or ABE36502.1

Zeatin biosynthesis
1. 2-Isopentenyl-diphosphate:ATP delta2-isopentenyltransferase (rxn07841_c0), EC 2.5.1.-, 2.5.1.112
   ATP + DMAPP <-> PPi + H+ + Isopentenyl-ATP  (cytosol_0)
   Genes: ABE31690.1
2. 2-Isopentenyl-diphosphate:ADP delta2-isopentenyltransferase (rxn07842_c0), EC 2.5.1.-, 2.5.1.112
   ADP + DMAPP <-> PPi + H+ + Isopentenyl-ADP  (cytosol_0)
   Genes: ABE31690.1

long-chain fatty acid activation
1. acyl coenzyme A ligase (rxn09449_c0), EC 6.2.1.3
   ATP + CoA + ocdca -> PPi + AMP + H+ + strcoa  (cytosol_0)
   Genes: ABE30892.1 or ABE36417.1 or ABE36326.1 or ABE35251.1 or ABE33257.1 or ABE36234.1 or ABE36898.1 or ABE36267.1 or ABE32459.1 or ABE36490.1 or ABE31785.1 or ABE34075.1 or ABE32885.1 or ABE33270.1 or ABE36860.1 or ABE36664.1 or ABE30185.1 or ABE32183.1 or ABE30218.1 or ABE33635.1 or ABE36730.1 or ABE36209.1 or ABE36239.1 or ABE30207.1 or ABE33474.1 or ABE36746.1 or ABE34079.1
2. acyl coenzyme A ligase (rxn05736_c0), EC 6.2.1.3
   ATP + CoA + Myristic acid -> PPi + AMP + H+ + Myristoyl-CoA  (cytosol_0)
   Genes: ABE33257.1 or ABE35251.1 or ABE30892.1 or ABE36417.1 or ABE36326.1 or ABE34075.1 or ABE32885.1 or ABE31785.1 or ABE36490.1 or ABE33270.1 or ABE36860.1 or ABE36267.1 or ABE36234.1 or ABE36898.1 or ABE32459.1 or ABE32183.1 or ABE30185.1 or ABE33635.1 or ABE30218.1 or ABE36664.1 or ABE30207.1 or ABE34079.1 or ABE36746.1 or ABE33474.1 or ABE36730.1 or ABE36209.1 or ABE36239.1

L-lysine biosynthesis V
1. rxn04658 (rxn04658_c0), EC 1.2.1.-
   NADPH + H+ + N2-Acetyl-L-aminoadipyl-delta-phosphate -> NADP + Phosphate + N2-Acetyl-L-aminoadipate semialdehyde  (cytosol_0)
   Genes: ABE33110.1

Sesquiterpenoid and triterpenoid biosynthesis
1. 2E 6E farnesyl diphosphate lyase 3E 6E alpha farnesene forming (rxn14294_c0), EC 4.2.3.46
   Farnesyldiphosphate <-> PPi + H+ + alpha-Farnesene  (cytosol_0)
   Genes: ABE31593.1

superpathway of cytosolic glycolysis (plants), pyruvate dehydrogenase and TCA cycle
1. 2 Oxoglutarate dehydrogenase complex (rxn08094_c0), EC 1.2.1.M9, 1.2.4.2, 1.8.1.4
   NAD + CoA + 2-Oxoglutarate <-> NADH + CO2 + Succinyl-CoA  (cytosol_0)
   Genes: ABE30151.1 or ABE30153.1 or ABE30152.1 or ABE33615.1

Drug metabolism - other enzymes
1. 5 fluorouridine monophosphate diphosphate phospho alpha D ribosyl transferase (rxn11759_c0), EC 2.4.2.10
   PRPP + 5-FU <-> PPi + 5-Fluorouridine monophosphate  (cytosol_0)
   Genes: ABE33121.1
2. 5'-deoxy-5-fluorocytidine aminohydrolase (rxn11749_c0), EC 3.5.4.5
   H2O + H+ + 5'-Deoxy-5-fluorocytidine <-> NH3 + Doxifluridine  (cytosol_0)
   Genes: ABE31419.1

Styrene degradation
1. AMID5 (rxn03839_c0), EC 3.5.1.4
   H2O + Acrylamide -> NH3 + Acrylate  (cytosol_0)
   Genes: ABE37168.1

trehalose biosynthesis I
1. UDPglucose:D-glucose-6-phosphate 1-alpha-D-glucosyltransferase (rxn00605_c0), EC 2.4.1.15
   UDP-glucose + D-glucose-6-phosphate <-> UDP + Trehalose 6-phosphate  (cytosol_0)
   Genes: ABE29611.1 or ABE30713.1 or ABE31711.1 or ABE36724.1

sedoheptulose bisphosphate bypass
1. ATP:Sedoheptulose 7-phosphate 1-phosphotransferase (rxn01343_c0), EC 2.7.1.11
   ATP + Sedoheptulose7-phosphate <-> ADP + H+ + Sedoheptulose 1,7-bisphosphate  (cytosol_0)
   Genes: ABE29042.1

pyruvate fermentation to ethanol II
1. pyruvate carboxy lyase acetaldehyde forming (rxn00168_c0), EC 4.1.1.1
   Pyruvate + H+ <-> CO2 + Acetaldehyde  (cytosol_0)
   Genes: ABE35826.1 or ABE35826.1

Polyketide sugar unit biosynthesis
1. dTDP-4-amino-4,6-dideoxy-D-glucose ammonia-lyase(dTDP-3-oxo-4,6-dideoxy-D-glucose-forming) (rxn14293_c0), EC 4.3.1.-
   dTDP-4-amino-4,6-dideoxy-D-glucose <-> NH3 + dTDP-3-oxo-4,6-dideoxy-D-glucose  (cytosol_0)
   Genes: ABE31133.1 or ABE34203.1

L-cysteine degradation III
1. 3-mercaptopyruvate:cyanide sulfurtransferase (rxn02230_c0), EC 2.8.1.2
   HCN + Mercaptopyruvate <-> Pyruvate + H+ + Thiocyanate  (cytosol_0)
   Genes: ABE28734.1

pentose phosphate pathway (oxidative branch) I
1. D glucose 6 phosphate NADP plus 1 oxidoreductase (rxn00604_c0), EC 1.1.1.363, 1.1.1.49
   NADP + D-glucose-6-phosphate <-> NADPH + H+ + 6-phospho-D-glucono-1-5-lactone  (cytosol_0)
   Genes: ABE29533.1 or ABE35728.1 or ABE34204.1

beta-alanine biosynthesis II
1. Propanoate:CoA ligase (AMP-forming) (rxn00674_c0), EC 6.2.1.1, 6.2.1.17
   ATP + CoA + Propionate <-> PPi + AMP + H+ + Propionyl-CoA  (cytosol_0)
   Genes: ABE31614.1

2'-deoxymugineic acid phytosiderophore biosynthesis
1. S adenosyl L methionine S adenosyl L methionine 3 amino 3 carboxypropyltransferase (rxn00055_c0), EC 2.5.1.43
   3 S-Adenosyl-L-methionine <-> 4 H+ + 3 5-Methylthioadenosine + Nicotianamine  (cytosol_0)
   Genes: ABE36165.1

superpathway of pentose and pentitol degradation
1. D-Arabinonate hydro-lyase (rxn02172_c0), EC 4.2.1.5
   D-Arabinonate <-> H2O + 2-Dehydro-3-deoxy-D-xylonate  (cytosol_0)
   Genes: ABE31109.1

superpathway of (Kdo)2-lipid A biosynthesis
1. D arabinose 5 phosphate aldose ketose isomerase (rxn01117_c0), EC 5.3.1.13
   D-Ribulose5-phosphate -> D-Arabinose5-phosphate  (cytosol_0)
   Genes: unknown gene